# Cardiolipin Biosynthesis CL(18:1(9Z)/22:5(7Z,10Z,13Z,16Z,19Z)/16:1(9Z)/16:0) (SMP0655109)

Organism: Rattus norvegicus
Category: Metabolite Pathway / Metabolic
Propagated by homology from SMP0216103

## Description
Cardiolipin (CL) is an important component of the inner mitochondrial membrane where it constitutes about 20% of the total lipid composition. It is essential for the optimal function of numerous enzymes that are involved in mitochondrial energy metabolism (Wikipedia). Cardiolipin biosynthesis occurs mainly in the mitochondria, but there also exists an alternative synthesis route for CDP-diacylglycerol that takes place in the endoplasmic reticulum. This second route may supplement this pathway. All membrane-localized enzymes are coloured dark green in the image. First, dihydroxyacetone phosphate (or glycerone phosphate) from glycolysis is used by the cytosolic enzyme glycerol-3-phosphate dehydrogenase [NAD(+)] to synthesize sn-glycerol 3-phosphate. Second, the mitochondrial outer membrane enzyme glycerol-3-phosphate acyltransferase esterifies an acyl-group to the sn-1 position of sn-glycerol 3-phosphate to form 1-acyl-sn-glycerol 3-phosphate (lysophosphatidic acid or LPA). Third, the enzyme 1-acyl-sn-glycerol-3-phosphate acyltransferase converts LPA into phosphatidic acid (PA or 1,2-diacyl-sn-glycerol 3-phosphate) by esterifying an acyl-group to the sn-2 position of the glycerol backbone. PA is then transferred to the inner mitochondrial membrane to continue cardiolipin synthesis. Fourth, magnesium-dependent phosphatidate cytidylyltransferase catalyzes the conversion of PA into CDP-diacylglycerol. Fifth, CDP-diacylglycerol--glycerol-3-phosphate 3-phosphatidyltransferase synthesizes phosphatidylglycerophosphate (PGP). Sixth, phosphatidylglycerophosphatase and protein-tyrosine phosphatase dephosphorylates PGP to form phosphatidylglycerol (PG). Last, cardiolipin synthase catalyzes the synthesis of cardiolipin by transferring a phosphatidyl group from a second CDP-diacylglycerol to PG. It requires a divalent metal cation cofactor.

## References
PMID 15057822, PMID 22673903, PMID 15489334, PMID 15632090